# Degradation of flavonoids - Streptomyces sp. SAT1
KEGG pathway strt00946
Organism: Streptomyces sp. SAT1 (Prokaryotes > Bacteria > Actinomycetota > Streptomyces)
The steps and any description are KEGG's general ones. This genome's genes are matched to them by orthology.
Class: Metabolism > Biosynthesis of other secondary metabolites

Flavonoids are polyphenolic compounds with the C6-C3-C6 skeleton structure. Natural flavonoids, including their O-glycoside and C-glycoside forms, are synthesized as plant secondary metabolites and thus ubiquitously found in foods of plant origin. Because of the potential health benefits of dietary flavonoids, there has been much interest in characterizing the involvement of gut microbiome and identifying key metabolites and their interactions. For example, equol metabolized from soy products is known to have estrogenic activity.

## Reactions
  Daidzin => Daidzein. Daidzin + H2O <=> Daidzein + beta-D-Glucose (R13051, EC 3.2.1.21). Catalysed by beta-glucosidase: A8713_22485; beta-glucosidase: A8713_26815, A8713_09865, A8713_11185, A8713_11210.
  Genistin => Genistein. Genistin + H2O <=> Genistein + beta-D-Glucose (R13052, EC 3.2.1.21). Catalysed by beta-glucosidase: A8713_22485; beta-glucosidase: A8713_26815, A8713_09865, A8713_11185, A8713_11210.
  Isoquercitrin => Quercetin. Isoquercitrin + H2O <=> Quercetin + beta-D-Glucose (R13065, EC 3.2.1.21). Catalysed by beta-glucosidase: A8713_22485; beta-glucosidase: A8713_26815, A8713_09865, A8713_11185, A8713_11210.
  Naringenin 7-O-beta-D-glucoside => Naringenin. Naringenin 7-O-beta-D-glucoside + H2O <=> Naringenin + beta-D-Glucose (R13081, EC 3.2.1.21). Catalysed by beta-glucosidase: A8713_22485; beta-glucosidase: A8713_26815, A8713_09865, A8713_11185, A8713_11210.
